One subsystem of 376_genome (pavan-kumar-s/community_modelling), a genome-scale metabolic model of an organism or community that the file does not name: 62 reactions and 8 genes.

- H+ + NADH + (2E)-Dodecenoyl-[acp] -> NAD + Dodecanoyl-ACP in the cytosol. Dodecanoyl-[acyl-carrier protein]:malonyl-CoA C-acyltransferase(decarboxylating, oxoacyl- and enoyl-reducing) (EC 2.3.1.86), encoded by NODE_8_175682_177280.
- H+ + Dodecanoyl-ACP + Malonyl-acyl-carrierprotein- -> CO2 + 3-oxotetradecanoyl-acp + ACP in the cytosol. dodecanoyl-[acyl-carrier-protein]:malonyl-[acyl-carrier-protein] C-acyltransferase (decarboxylating) (EC 2.3.1.86), encoded by NODE_8_175682_177280 or NODE_1_840636_839386 or NODE_10_102684_103895 or NODE_12_46972_45974 or NODE_4_289058_290056.
- NADP + HMA <-> H+ + NADPH + 3-oxotetradecanoyl-acp in the cytosol. (3R)-3-Hydroxytetradecanoyl-[acyl-carrier-protein]:NADP+ oxidoreductase (EC 2.3.1.86), encoded by NODE_8_175682_177280 or NODE_1_1380870_1381604.
- (R)-3-Hydroxybutanoyl-[acyl-carrier protein] -> H2O + But-2-enoyl-[acyl-carrier protein] in the cytosol. (3R)-3-Hydroxybutanoyl-[acyl-carrier-protein] hydro-lyase (EC 4.2.1.59, 4.2.1.58, 4.2.1.60, 4.2.1.61), encoded by NODE_2_903050_904432.
- H+ + NADH + But-2-enoyl-[acyl-carrier protein] -> NAD + Butyryl-ACP in the cytosol. Butyryl-[acyl-carrier protein]:malonyl-CoA C-acyltransferase(decarboxylating, oxoacyl- and enoyl-reducing) (EC 2.3.1.86), encoded by NODE_8_175682_177280.
- H+ + Butyryl-ACP + Malonyl-acyl-carrierprotein- -> CO2 + 3-Oxohexanoyl-[acp] + ACP in the cytosol. butyryl-[acyl-carrier protein]:malonyl-[acyl-carrier-protein] C-acyltransferase (decarboxylating) (EC 2.3.1.86), encoded by NODE_8_175682_177280 or NODE_1_840636_839386 or NODE_10_102684_103895 or NODE_12_46972_45974 or NODE_4_289058_290056.
- NADP + D-3-Hydroxyhexanoyl-[acp] <-> H+ + NADPH + 3-Oxohexanoyl-[acp] in the cytosol. (3R)-3-Hydroxyhexanoyl-[acyl-carrier-protein]:NADP+ oxidoreductase (EC 2.3.1.86), encoded by NODE_8_175682_177280 or NODE_1_1380870_1381604.
- (R)-3-Hydroxyacyl-[acyl-carrier protein] <-> H2O + But-2-enoyl-[acyl-carrier protein] in the cytosol. 3-hydroxyacyl-[acyl-carrier-protein] dehydratase (n-C4:0) (EC 4.2.1.59, 4.2.1.58, 4.2.1.60, 4.2.1.61), encoded by NODE_2_903050_904432.
- D-3-Hydroxyhexanoyl-[acp] <-> H2O + (2E)-Hexenoyl-[acp] in the cytosol. (3R)-3-Hydroxybutanoyl-[acyl-carrier-protein] hydro-lyase (EC 4.2.1.59, 4.2.1.58, 4.2.1.60, 4.2.1.61), encoded by NODE_8_175682_177280 or NODE_2_903050_904432.
- H+ + NADH + (2E)-Hexenoyl-[acp] -> NAD + Hexanoyl-ACP in the cytosol. Hexanoyl-[acyl-carrier protein]:malonyl-CoA C-acyltransferase(decarboxylating, oxoacyl- and enoyl-reducing) (EC 2.3.1.86), encoded by NODE_8_175682_177280.
- H+ + Hexanoyl-ACP + Malonyl-acyl-carrierprotein- -> CO2 + 3-oxooctanoyl-acp + ACP in the cytosol. hexanoyl-[acyl-carrier protein]:malonyl-[acyl-carrier-protein] C-acyltransferase (decarboxylating) (EC 2.3.1.86), encoded by NODE_8_175682_177280 or NODE_1_840636_839386 or NODE_10_102684_103895 or NODE_12_46972_45974 or NODE_4_289058_290056.
- NADP + (R)-3-Hydroxyoctanoyl-[acyl-carrier protein] <-> H+ + NADPH + 3-oxooctanoyl-acp in the cytosol. (3R)-3-Hydroxyoctanoyl-[acyl-carrier-protein]:NADP+ oxidoreductase (EC 2.3.1.86), encoded by NODE_8_175682_177280 or NODE_1_1380870_1381604.
- R-3-hydroxypalmitoyl-acyl-carrierprotein- <-> H2O + (2E)-Hexadecenoyl-[acp] in the cytosol. (3R)-3-Hydroxypalmitoyl-[acyl-carrier-protein] hydro-lyase (EC 4.2.1.59, 4.2.1.58, 4.2.1.60, 4.2.1.61), encoded by NODE_8_175682_177280 or NODE_2_903050_904432.
- H+ + NADH + (2E)-Hexadecenoyl-[acp] -> NAD + hexadecanoyl-acp in the cytosol. Hexadecanoyl-[acyl-carrier protein]:malonyl-CoA C-acyltransferase(decarboxylating, oxoacyl- and enoyl-reducing) (EC 2.3.1.86), encoded by NODE_8_175682_177280.
- H+ + NADH + (2E)-Hexadecenoyl-[acp] -> NAD + Palmitoyl-ACP in the cytosol. trans hexadecenoyl-[acp] reductase (EC 1.3.1.9), no gene assigned.
- H+ + Malonyl-acyl-carrierprotein- + Palmitoyl-ACP -> CO2 + ACP + 3-Oxooctadecanoyl-[acyl-carrier protein] in the cytosol. 3-oxoacyl-[acyl-carrier-protein] synthase (n-C18:0) (EC 2.3.1.179, 2.3.1.41), encoded by NODE_1_840636_839386 or NODE_10_102684_103895.
- H+ + NADPH + 3-Oxooctadecanoyl-[acyl-carrier protein] <-> NADP + R-3-Hydroxyoctadecanoyl-acyl-carrierprotein- in the cytosol. 3-oxoacyl-[acyl-carrier-protein] reductase (n-C18:0) (EC 1.1.1.100), encoded by NODE_1_1380870_1381604.
- R-3-Hydroxyoctadecanoyl-acyl-carrierprotein- -> H2O + trans-octadec-2-enoyl-[acyl-carrier protein] in the cytosol. 3-hydroxyacyl-[acyl-carrier-protein] dehydratase (n-C18:0) (EC 4.2.1.59, 4.2.1.58, 4.2.1.60, 4.2.1.61), encoded by NODE_2_903050_904432.
- (R)-3-Hydroxyoctanoyl-[acyl-carrier protein] -> H2O + (2E)-Octenoyl-[acp] in the cytosol. (3R)-3-Hydroxybutanoyl-[acyl-carrier-protein] hydro-lyase (EC 4.2.1.59, 4.2.1.58, 4.2.1.60, 4.2.1.61), encoded by NODE_8_175682_177280 or NODE_2_903050_904432.
- H+ + NADH + (2E)-Octenoyl-[acp] -> NAD + Octanoyl-ACP in the cytosol. Octanoyl-[acyl-carrier protein]:malonyl-CoA C-acyltransferase(decarboxylating, oxoacyl- and enoyl-reducing) (EC 2.3.1.86), encoded by NODE_8_175682_177280.
- H+ + Octanoyl-ACP + Malonyl-acyl-carrierprotein- -> CO2 + 3-oxodecanoyl-acp + ACP in the cytosol. Octanoyl-[acyl-carrier protein]:malonyl-[acyl-carrier-protein] C-acyltransferase (decarboxylating) (EC 2.3.1.86), encoded by NODE_8_175682_177280 or NODE_1_840636_839386 or NODE_10_102684_103895 or NODE_12_46972_45974 or NODE_4_289058_290056.
- H+ + NADPH + 3-oxodecanoyl-acp -> NADP + (R)-3-Hydroxydecanoyl-[acyl-carrier protein] in the cytosol. (3R)-3-Hydroxydecanoyl-[acyl-carrier-protein]:NADP+ oxidoreductase (EC 2.3.1.86), encoded by NODE_8_175682_177280 or NODE_1_1380870_1381604.
- (R)-3-Hydroxydecanoyl-[acyl-carrier protein] <-> H2O + (2E)-Decenoyl-[acp] in the cytosol. (3R)-3-Hydroxybutanoyl-[acyl-carrier-protein] hydro-lyase (EC 4.2.1.59, 4.2.1.58, 4.2.1.60, 4.2.1.61), encoded by NODE_8_175682_177280 or NODE_2_903050_904432.
- H+ + NADH + (2E)-Decenoyl-[acp] -> NAD + Decanoyl-ACP in the cytosol. Decanoyl-[acyl-carrier protein]:malonyl-CoA C-acyltransferase(decarboxylating, oxoacyl- and enoyl-reducing) (EC 2.3.1.86), encoded by NODE_8_175682_177280.
- H+ + Decanoyl-ACP + Malonyl-acyl-carrierprotein- -> CO2 + 3-oxododecanoyl-acp + ACP in the cytosol. Decanoyl-[acyl-carrier protein]:malonyl-[acyl-carrier-protein] C-acyltransferase (decarboxylating) (EC 2.3.1.86), encoded by NODE_8_175682_177280 or NODE_1_840636_839386 or NODE_10_102684_103895 or NODE_12_46972_45974 or NODE_4_289058_290056.
- NADP + D-3-Hydroxydodecanoyl-[acp] <-> H+ + NADPH + 3-oxododecanoyl-acp in the cytosol. (3R)-3-Hydroxydodecanoyl-[acyl-carrier-protein]:NADP+ oxidoreductase (EC 2.3.1.86), encoded by NODE_8_175682_177280 or NODE_1_1380870_1381604.
- HMA <-> H2O + (2E)-Tetradecenoyl-[acp] in the cytosol. (3R)-3-Hydroxypalmitoyl-[acyl-carrier-protein] hydro-lyase (EC 4.2.1.59, 4.2.1.58, 4.2.1.60, 4.2.1.61), encoded by NODE_8_175682_177280 or NODE_2_903050_904432.
- H+ + NADH + (2E)-Tetradecenoyl-[acp] -> NAD + Myristoyl-ACP in the cytosol. Tetradecanoyl-[acyl-carrier protein]:malonyl-CoA C-acyltransferase(decarboxylating, oxoacyl- and enoyl-reducing) (EC 2.3.1.86), encoded by NODE_8_175682_177280.
- H+ + Myristoyl-ACP + Malonyl-acyl-carrierprotein- -> CO2 + 3-oxohexadecanoyl-acp + ACP in the cytosol. Tetradecanoyl-[acyl-carrier protein]:malonyl-[acyl-carrier-protein] C-acyltransferase (decarboxylating) (EC 2.3.1.86), encoded by NODE_8_175682_177280 or NODE_1_840636_839386 or NODE_10_102684_103895 or NODE_12_46972_45974 or NODE_4_289058_290056.
- NADP + R-3-hydroxypalmitoyl-acyl-carrierprotein- <-> H+ + NADPH + 3-oxohexadecanoyl-acp in the cytosol. (3R)-3-Hydroxypalmitoyl-[acyl-carrier-protein]:NADP+ oxidoreductase (EC 2.3.1.86), encoded by NODE_8_175682_177280 or NODE_1_1380870_1381604.
- NADP + (R)-3-Hydroxybutanoyl-[acyl-carrier protein] <-> H+ + NADPH + Acetoacetyl-ACP in the cytosol. (3R)-3-Hydroxybutanoyl-[acyl-carrier protein]:NADP+ oxidoreductase (EC 2.3.1.86), encoded by NODE_8_175682_177280 or NODE_1_1380870_1381604.
- H+ + NADH + trans-2,3-Dehydroacyl-[acyl-carrier protein] -> NAD + Acyl-[acyl-carrier protein] in the cytosol. acyl-[acyl-carrier-protein]:NAD+ oxidoreductase (EC 1.3.1.9), no gene assigned.
- R-3-hydroxypalmitoyl-acyl-carrierprotein- <-> H2O + 2-Hexadecenoyl-[acyl-carrier protein] in the cytosol. (3R)-3-Hydroxypalmitoyl-[acyl-carrier protein] hydro-lyase (EC 4.2.1.59, 4.2.1.58, 4.2.1.60, 4.2.1.61), encoded by NODE_2_903050_904432.
- H+ + NADH + (2E)-Octadecenoyl-[acp] -> NAD + Stearoyl-[acyl-carrier protein] in the cytosol. rxn07579 (EC 1.3.1.9), no gene assigned.
- H+ + Malonyl-acyl-carrierprotein- + cis-dec-3-enoyl-[acyl-carrier protein] -> CO2 + ACP + 3-oxo-cis-dodec-5-enoyl-[acyl-carrier protein] in the cytosol. 3-oxoacyl-[acyl-carrier-protein] synthase (n-C12:1) (EC 2.3.1.179, 2.3.1.41), encoded by NODE_1_840636_839386 or NODE_10_102684_103895.
- H+ + NADPH + 3-oxo-cis-dodec-5-enoyl-[acyl-carrier protein] <-> NADP + (R)-3-hydroxy-cis-dodec-5-enoyl-[acyl-carrier protein] in the cytosol. 3-oxoacyl-[acyl-carrier-protein] reductase (n-C12:1) (EC 1.1.1.100), encoded by NODE_1_1380870_1381604.
- (R)-3-hydroxy-cis-dodec-5-enoyl-[acyl-carrier protein] -> H2O + trans-3-cis-5-dodecenoyl-[acyl-carrier protein] in the cytosol. 3-hydroxyacyl-[acyl-carrier-protein] dehydratase (n-C12:1) (EC 4.2.1.59, 4.2.1.58, 4.2.1.60, 4.2.1.61), encoded by NODE_2_903050_904432.
- H+ + NADH + trans-3-cis-5-dodecenoyl-[acyl-carrier protein] <-> NAD + cis-dodec-5-enoyl-[acyl-carrier protein] in the cytosol. enoyl-[acyl-carrier-protein] reductase (NADH) (n-C12:1) (EC 1.3.1.9), no gene assigned.
- H+ + Malonyl-acyl-carrierprotein- + cis-dodec-5-enoyl-[acyl-carrier protein] -> CO2 + ACP + 3-oxo-cis-myristol-7-eoyl-[acyl-carrier protein] in the cytosol. 3-oxoacyl-[acyl-carrier-protein] synthase (n-C14:1) (EC 2.3.1.179, 2.3.1.41), encoded by NODE_1_840636_839386 or NODE_10_102684_103895.
- H+ + NADPH + 3-oxo-cis-myristol-7-eoyl-[acyl-carrier protein] <-> NADP + (R)-3-hydroxy-cis-myristol-7-eoyl-[acyl-carrier protein] in the cytosol. 3-oxoacyl-[acyl-carrier-protein] reductase (n-C14:1) (EC 1.1.1.100), encoded by NODE_1_1380870_1381604.
- (R)-3-hydroxy-cis-myristol-7-eoyl-[acyl-carrier protein] -> H2O + trans-3-cis-7-myristoleoyl-[acyl-carrier protein] in the cytosol. 3-hydroxyacyl-[acyl-carrier-protein] dehydratase (n-C14:1) (EC 4.2.1.59, 4.2.1.58, 4.2.1.60, 4.2.1.61), encoded by NODE_2_903050_904432.
- H+ + NADH + trans-3-cis-7-myristoleoyl-[acyl-carrier protein] <-> NAD + Tetradecenoyl-ACP in the cytosol. enoyl-[acyl-carrier-protein] reductase (NADH) (n-C14:1) (EC 1.3.1.9), no gene assigned.
- H+ + Malonyl-acyl-carrierprotein- + Tetradecenoyl-ACP -> CO2 + ACP + 3-oxo-cis-palm-9-eoyl-[acyl-carrier protein] in the cytosol. 3-oxoacyl-[acyl-carrier-protein] synthase (n-C16:1) (EC 2.3.1.179, 2.3.1.41), encoded by NODE_1_840636_839386 or NODE_10_102684_103895.
- H+ + NADPH + 3-oxo-cis-palm-9-eoyl-[acyl-carrier protein] <-> NADP + (R)-3-hydroxy-cis-palm-9-eoyl-[acyl-carrier protein] in the cytosol. 3-oxoacyl-[acyl-carrier-protein] reductase (n-C16:1) (EC 1.1.1.100), encoded by NODE_1_1380870_1381604.
- (R)-3-hydroxy-cis-palm-9-eoyl-[acyl-carrier protein] -> H2O + trans-3-cis-9-palmitoleoyl-[acyl-carrier protein] in the cytosol. 3-hydroxyacyl-[acyl-carrier-protein] dehydratase (n-C16:1) (EC 4.2.1.59, 4.2.1.58, 4.2.1.60, 4.2.1.61), encoded by NODE_2_903050_904432.
- H+ + NADH + trans-3-cis-9-palmitoleoyl-[acyl-carrier protein] <-> NAD + Hexadecenoyl-ACP in the cytosol. enoyl-[acyl-carrier-protein] reductase (NADH) (n-C16:1) (EC 1.3.1.9), no gene assigned.
- H+ + Malonyl-acyl-carrierprotein- + Hexadecenoyl-ACP -> CO2 + ACP + 3-oxo-cis-vacc-11-enoyl-[acyl-carrier protein] in the cytosol. 3-oxoacyl-[acyl-carrier-protein] synthase (n-C18:1) (EC 2.3.1.179, 2.3.1.41), encoded by NODE_1_840636_839386 or NODE_10_102684_103895.
- H+ + NADPH + 3-oxo-cis-vacc-11-enoyl-[acyl-carrier protein] <-> NADP + (R)-3-hydroxy-cis-vacc-11-enoyl-[acyl-carrier protein] in the cytosol. 3-oxoacyl-[acyl-carrier-protein] reductase (n-C18:1) (EC 1.1.1.100), encoded by NODE_1_1380870_1381604.
- (R)-3-hydroxy-cis-vacc-11-enoyl-[acyl-carrier protein] -> H2O + trans-3-cis-11-vacceoyl-[acyl-carrier protein] in the cytosol. 3-hydroxyacyl-[acyl-carrier-protein] dehydratase (n-C18:1) (EC 4.2.1.59, 4.2.1.58, 4.2.1.60, 4.2.1.61), encoded by NODE_2_903050_904432.
- H+ + NADH + trans-3-cis-11-vacceoyl-[acyl-carrier protein] <-> NAD + Octadecenoyl-ACP in the cytosol. enoyl-[acyl-carrier-protein] reductase (NADH) (n-C18:1) (EC 1.3.1.9), no gene assigned.
- H+ + O2 + strcoa -> H2O2 + (2E)-Octadecenoyl-CoA in the cytosol. acyl-CoA oxidase (octadecanoyl-CoA), peroxisomal (EC 1.3.3.6), encoded by NODE_9_128667_129710.
- O2 + Palmitoyl-CoA -> H2O2 + (2E)-Hexadecenoyl-CoA in the cytosol. acyl-CoA oxidase (hexadecanoyl-CoA), peroxisomal (EC 1.3.3.6), encoded by NODE_9_128667_129710.
- O2 + Myristoyl-CoA -> H2O2 + (2E)-Tetradecenoyl-CoA in the cytosol. acyl-CoA oxidase (EC 1.3.3.6), encoded by NODE_9_128667_129710.
- O2 + Lauroyl-CoA -> H2O2 + (2E)-Dodecenoyl-CoA in the cytosol. acyl-CoA oxidase (dodecanoyl-CoA), peroxisomal (EC 1.3.3.6), encoded by NODE_9_128667_129710.
- O2 + Decanoyl-CoA -> H2O2 + (2E)-Decenoyl-CoA in the cytosol. acyl-CoA oxidase (decanoyl-CoA), peroxisomal (EC 1.3.3.6), encoded by NODE_9_128667_129710.
- 12 H+ + 8 NADPH + 4 Malonyl-acyl-carrierprotein- + Iso-C6:0 ACP -> 4 CO2 + 4 H2O + 8 NADP + 4 ACP + Iso-C14:0 ACP in the cytosol. b-ketoacyl synthetase (Iso-C14:0) (EC 2.3.1.179, 2.3.1.41), encoded by NODE_1_840636_839386 or NODE_10_102684_103895.
- 12 H+ + 8 NADPH + 4 Malonyl-acyl-carrierprotein- + Iso-C7:0 ACP -> 4 CO2 + 4 H2O + 8 NADP + 4 ACP + iso-C15:0 ACP in the cytosol. b-ketoacyl synthetase (Iso-C15:0) (EC 2.3.1.179, 2.3.1.41), encoded by NODE_1_840636_839386 or NODE_10_102684_103895.
- 15 H+ + 10 NADPH + 5 Malonyl-acyl-carrierprotein- + Fatty Acid (n-C5:0 ACP) -> 5 CO2 + 5 H2O + 10 NADP + 5 ACP + pentadecanoyl-ACP (n-C15:0ACP) in the cytosol. b-ketoacyl synthetase (C15:0) (EC 2.3.1.179, 2.3.1.41), encoded by NODE_1_840636_839386 or NODE_10_102684_103895.
- 15 H+ + 10 NADPH + 5 Malonyl-acyl-carrierprotein- + Iso-C6:0 ACP -> 5 CO2 + 5 H2O + 10 NADP + 5 ACP + Iso-C16:0 ACP in the cytosol. b-ketoacyl synthetase (Iso-C16:0) (EC 2.3.1.179, 2.3.1.41), encoded by NODE_1_840636_839386 or NODE_10_102684_103895.
- 18 H+ + 12 NADPH + 6 Malonyl-acyl-carrierprotein- + Fatty Acid (n-C5:0 ACP) -> 6 CO2 + 6 H2O + 12 NADP + 6 ACP + heptadecanoyl-ACP (n-C17:0ACP) in the cytosol. b-ketoacyl synthetase (C17:0) (EC 2.3.1.179, 2.3.1.41), encoded by NODE_1_840636_839386 or NODE_10_102684_103895.
- H+ + Malonyl-acyl-carrierprotein- -> CO2 + Acetyl-ACP in the cytosol. MALONYL-ACPDECARBOX-RXN (EC 2.3.1.179, 2.3.1.41), encoded by NODE_1_840636_839386 or NODE_10_102684_103895.
- H+ + Malonyl-acyl-carrierprotein- + Acetyl-ACP -> CO2 + Acetoacetyl-ACP + ACP in the cytosol. Acyl-[acyl-carrier-protein]:malonyl-[acyl-carrier-protein] C-acyltransferase (decarboxylating) (EC 2.3.1.86), encoded by NODE_8_175682_177280 or NODE_1_840636_839386 or NODE_10_102684_103895 or NODE_12_46972_45974 or NODE_4_289058_290056.

Genes: NODE_8_175682_177280, NODE_2_903050_904432, NODE_1_1380870_1381604, NODE_1_840636_839386, NODE_10_102684_103895, NODE_12_46972_45974, NODE_4_289058_290056, NODE_9_128667_129710

Subsystem: (5Z)-dodecenoate biosynthesis II